Nitrogen cycle - Roseivivax marinus
KEGG pathway rmh01310
Organism: Roseivivax marinus (Prokaryotes > Bacteria > Alphaproteobacteria > Roseivivax)
Projected from a reference pathway through KEGG orthologs, so not all of it need apply to this organism.
Class: Pathway map

## Assimilatory nitrate reduction, nitrate => ammonia (module M00531, complete in this genome)
Step 1: Nitrate => Nitrite. Nitrite + Acceptor + H2O <=> Nitrate + Reduced acceptor (R00798, EC 1.7.99.-). Catalysed by assimilatory nitrate reductase catalytic subunit: LVO79_07260.
Step 2: Nitrite => Ammonia. Ammonia + 3 NAD+ + 2 H2O <=> Nitrite + 3 NADH + 3 H+ (R00787, EC 1.7.1.4). Catalysed by nitrite reductase [NAD(P)H] small subunit: nirD (LVO79_07255); nitrite reductase [NAD(P)H] large subunit: nirB (LVO79_07250). Alternatively: Ammonia + 3 NADP+ + 2 H2O <=> Nitrite + 3 NADPH + 3 H+ (R00789, EC 1.7.1.4). Catalysed by nitrite reductase [NAD(P)H] small subunit: nirD; nitrite reductase [NAD(P)H] large subunit: nirB.

## Modules complete in this genome
- Assimilatory nitrate reduction, nitrate => ammonia (M00531)
